# Cardiolipin Biosynthesis CL(14:0/14:1(9Z)/16:1(11Z)/24:1(11Z)) (SMP0007711, PW008569)

Organism: Saccharomyces cerevisiae
Category: Metabolite Pathway / Metabolic

## Summary
The biosynthesis of cardiolipin (CL) begins in the endoplasmic reticulum. Glycerone phosphate interacts with an NADPH resulting in the release of NADP and glycerol 3-phosphate. Glycerol 3-phosphate reacts with glycerol-3-phosphate O-acyltransferase resulting in the release of 1-acyl-sn-glycerol 3-phosphate (lysophosphatidic acid or LysoPA). The resulting compound reacts with an acyl-CoA via lysophosphatidate acyltransferase, resulting in the release of a phosphatidic acid (PA or 1,2-diacyl-sn-glycerol 3-phosphate). Phosphatidic acid is transported to the mitochondrial outer membrane. Once in, it gets transported into the mitochondrial inner membrane. The phosphatidic acid reacts with cytidine triphosphate through a phosphatidate cytidyltransferase resulting in the release of a CDP-diacylglycerol (CDP-DG). The resulting compound reacts with a glycerol 3-phosphate through a CDP-diacylglycerol-glycerol-3-phosphate 3-phosphatidyltransferase resulting in the release of cytidine monophosphate and phosphatidylglycerophosphate (PGP). PGP reacts with phosphatidylglycerophosphatase GEP4 resulting in the release of phosphatidylglycerol (PG). PG reacts with a CDP-DG through a cardiolipin synthase resulting in the release of CL and cytidine monophosphate. Cardiolipin remodelling begins with the removal of an acyl chain to form 1-monolysocardiolipin (1-MLCL) via the lipase Cld1p. This is followed by the enzyme Taz1p transferring an acyl chain from a phospholipid (e.g. phosphatidylcholine) to reform cardiolipin.

## Steps
1. Hydrogen Ion + Glycerone phosphate + NADPH => NADP + Glycerol 3-phosphate
2. (2E)-Hexadecenoyl-CoA + Glycerol 3-phosphate => Coenzyme A + 1-palmitoylglycerol 3-phosphate; enzyme: Glycerol-3-phosphate O-acyltransferase (GPT2, SCT1)
3. Palmityl-CoA + 1-palmitoylglycerol 3-phosphate => Coenzyme A + PA(14:0/14:1(9Z)); enzyme: oleoyl-CoA: lysophosphatidate acyltransferase (LOA1, ALE1, TGL4, SLC1, TGL5)
4. Transport: PA(14:0/14:1(9Z)) [Mitochondrial Outer Membrane] => PA(14:0/14:1(9Z)) [Inner Membrane]; transporter: Ups1/Mdm35p heterodimer (UPS1, MDM35)
5. Transport: PA(14:0/14:1(9Z)) [Endoplasmic Reticulum] => PA(14:0/14:1(9Z)) [Mitochondrial Outer Membrane]; transporter: ERMES COMPLEX (MMM1, MDM12, MDM10, MDM34)
6. PA(14:0/14:1(9Z)) + Cytidine triphosphate + Hydrogen Ion => CDP-DG(14:0/14:1(9Z)) + Pyrophosphate; enzyme: Phosphatidate cytidylyltransferase (CDS1, TAM41); EC 2.7.7.41
7. CDP-DG(14:0/14:1(9Z)) + Glycerol 3-phosphate => Cytidine monophosphate + PGP(16:0/16:0) + Hydrogen Ion; enzyme: CDP-diacylglycerol--glycerol-3-phosphate 3-phosphatidyltransferase (PGS1); EC 2.7.8.5
8. Water + PGP(16:0/16:0) => PG(16:0/16:0) + Phosphate; enzyme: Phosphatidylglycerophosphatase GEP4, mitochondrial (GEP4); EC 3.1.3.27
9. PG(16:0/16:0) + CDP-DG(16:1(11Z)/24:1(11Z)) => Cytidine monophosphate + Hydrogen Ion + CL(14:0/14:1(9Z)/16:1(11Z)/24:1(11Z)); enzyme: Cardiolipin synthase (CMP-forming) (CRD1); EC 2.7.8.41
10. CL(14:0/14:1(9Z)/16:1(11Z)/24:1(11Z)) => CL(14:0/14:1(9Z)/16:1(11Z)/24:1(11Z)) (the change is not specified)
11. CL(14:0/14:1(9Z)/16:1(11Z)/24:1(11Z)) => 1-MLCL(0:0/16:0/16:0/16:0); enzyme: lipase Cldp1 (CENPK1137D_3078)
12. 1-MLCL(0:0/16:0/16:0/16:0) => 2-MLCL(16:0/16:0/16:0/0:0)
13. 2-MLCL(16:0/16:0/16:0/0:0) => 2-MLCL(16:0/16:0/16:0/0:0) (the change is not specified)
14. 2-MLCL(16:0/16:0/16:0/0:0) => CL(14:0/14:1(9Z)/16:1(11Z)/24:1(11Z)); enzyme: transacylase Taz1p (CENPK1137D_1833)

## Proteins
Glycerol-3-phosphate O-acyltransferase 2 (GPT2, P36148); Glycerol-3-phosphate O-acyltransferase 1 (SCT1, P32784); acyl-CoA:lyso-phospholipid acyltransferase (ALE1, Q08548); Probable 1-acyl-sn-glycerol-3-phosphate acyltransferase (SLC1, P33333); Lipase 4 (TGL4, P36165); Lysophosphatidic acid:oleoyl-CoA acyltransferase 1 (LOA1, Q06508); Lipase 5 (TGL5, Q12043); CDP-diacylglycerol--glycerol-3-phosphate 3-phosphatidyltransferase (PGS1, P25578); Phosphatidate cytidylyltransferase, mitochondrial (TAM41, P53230); Phosphatidylglycerophosphatase GEP4, mitochondrial (GEP4, P38812); Protein UPS1, mitochondrial (UPS1, Q05776); Mitochondrial distribution and morphology protein 34 (MDM34, P53083); Phosphatidate cytidylyltransferase (CDS1, P38221); Mitochondrial distribution and morphology protein 35 (MDM35, O60200); Maintenance of mitochondrial morphology protein 1 (MMM1, P41800); Mitochondrial distribution and morphology protein 10 (MDM10, P18409); Mitochondrial distribution and morphology protein 12 (MDM12, Q92328); Cardiolipin synthase (CMP-forming) (CRD1, Q07560); lipase Cldp1 (CENPK1137D_3078, N1P9W4); transacylase Taz1p (CENPK1137D_1833, N1NWI7)

## Metabolites
(2E)-Hexadecenoyl-CoA; 1-MLCL(0:0/16:0/16:0/16:0); 1-palmitoylglycerol 3-phosphate; 2-MLCL(16:0/16:0/16:0/0:0); CDP-DG(14:0/14:1(9Z)); CDP-DG(16:1(11Z)/24:1(11Z)); CL(14:0/14:1(9Z)/16:1(11Z)/24:1(11Z)); Coenzyme A; Cytidine monophosphate; Cytidine triphosphate; Glycerol 3-phosphate; Glycerone phosphate; Hydrogen Ion; NADP; NADPH; PA(14:0/14:1(9Z)); PG(16:0/16:0); PGP(16:0/16:0); Palmityl-CoA; Phosphate; Pyrophosphate; Water

## References
PMID 8196651, PMID 7961476, PMID 15210723, PMID 7476212, PMID 8789261, PMID 9169874, PMID 11544256, PMID 8196765, PMID 24374639, PMID 7608137, PMID 1332308, PMID 8972579, PMID 8203164